Terpenoid backbone biosynthesis in Aeromonas caviae Ae398
Subsystem of AGORA 1.03 Aeromonas caviae Ae398, a genome-scale metabolic model of Aeromonas caviae Ae398. It holds 14 reactions and 8 genes.

1. 1-deoxy-D-xylulose 5-phosphate synthase, EC 2.2.1.7
   Glyceraldehyde 3-phosphate + H+ + pyruvate => CO2 + 1-deoxy-D-xylulose 5-phosphate  (cytosol)
   Genes: 878320.4.peg.3237

2. 1-deoxy-D-xylulose reductoisomerase, reversible
   1-deoxy-D-xylulose 5-phosphate + H+ + NADPH <=> 2-C-methyl-D-erythritol 4-phosphate + NADP+  (cytosol)
   Genes: g.3542.peg.473

3. 2-C-methyl-D-erythritol 4-phosphate cytidylyltransferase, EC 2.7.7.60
   2-C-methyl-D-erythritol 4-phosphate + CTP + H+ => 4-(cytidine 5-diphospho)-2-C-methyl-D-erythritol + Diphosphate  (cytosol)
   Genes: g.3542.peg.2033

4. 4-(cytidine 5-diphospho)-2-C-methyl-D-erythritol kinase, EC 2.7.1.148
   4-(cytidine 5-diphospho)-2-C-methyl-D-erythritol + ATP => 2-phospho-4-(cytidine 5-diphospho)-2-C-methyl-D-erythritol + ADP + H+  (cytosol)
   Genes: unknown gene

5. 2-C-methyl-D-erythritol 2,4-cyclodiphosphate synthase, EC 4.6.1.12
   2-phospho-4-(cytidine 5-diphospho)-2-C-methyl-D-erythritol => 2-C-methyl-D-erythritol 2,4-cyclodiphosphate + CMP  (cytosol)
   Genes: g.3542.peg.2164

6. 2C-methyl-D-erythritol 2,4 cyclodiphosphate dehydratase
   2-C-methyl-D-erythritol 2,4-cyclodiphosphate + NADH => 1-hydroxy-2-methyl-2-(E)-butenyl 4-diphosphate + H2O + NAD+  (cytosol)
   Genes: g.3542.peg.2449

7. 1-hydroxy-2-methyl-2-(E)-butenyl 4-diphosphate reductase (dmpp), EC 1.17.1.2
   1-hydroxy-2-methyl-2-(E)-butenyl 4-diphosphate + H+ + NADH => Dimethylallyl diphosphate + H2O + NAD+  (cytosol)
   Genes: g.3542.peg.3653

8. 4-hydroxy-3-methylbut-2-enyl diphosphate reductase (NADP), reversible
   1-hydroxy-2-methyl-2-(E)-butenyl 4-diphosphate + H+ + NADPH <=> Dimethylallyl diphosphate + H2O + NADP+  (cytosol)
   Genes: g.3542.peg.3653

9. 1-hydroxy-2-methyl-2-(E)-butenyl 4-diphosphate reductase (ipdp), EC 1.17.1.2
   1-hydroxy-2-methyl-2-(E)-butenyl 4-diphosphate + H+ + NADH => H2O + Isopentenyl diphosphate + NAD+  (cytosol)
   Genes: g.3542.peg.3653

10. geranylgeranyltranstransferase, EC 2.5.1.81
   2-trans,6-trans,10-trans-geranylgeranyl diphosphate(3-) + Isopentenyl diphosphate => all-trans-Pentaprenyl diphosphate + Diphosphate  (cytosol)
   Genes: g.3542.peg.2762 or g.3542.peg.4090

11. trans-pentaprenyltranstransferase, EC 2.5.1.-
   Isopentenyl diphosphate + all-trans-Pentaprenyl diphosphate => all-trans-Hexaprenyl diphosphate + Diphosphate  (cytosol)
   Genes: g.3542.peg.4090 or g.3542.peg.2762

12. trans-hexaprenyltranstransferase, EC 2.5.1.-
   all-trans-Hexaprenyl diphosphate + Isopentenyl diphosphate => all-trans-Heptaprenyl diphosphate + Diphosphate  (cytosol)
   Genes: g.3542.peg.4090 or g.3542.peg.2762

13. all-trans-Heptaprenyltransferase
   all-trans-Heptaprenyl diphosphate + Isopentenyl diphosphate => all-trans-Octaprenyl diphosphate + Diphosphate  (cytosol)
   Genes: g.3542.peg.2762 or g.3542.peg.4090

14. isopentenyl-diphosphateNAD(P)+ oxidoreductase
   1-hydroxy-2-methyl-2-(E)-butenyl 4-diphosphate + H+ + NADPH => H2O + Isopentenyl diphosphate + NADP+  (cytosol)
   Genes: g.3542.peg.3653

Genes: g.3542.peg.3653, g.3542.peg.473, 878320.4.peg.3237, g.3542.peg.2762, g.3542.peg.4090, g.3542.peg.2449, g.3542.peg.2164, g.3542.peg.2033